Amino acid metabolism: Valine, Leucine and Isoleucine biosynthesis in an organism or community that the file does not name
Subsystem of SRR9220459.asm1 (Gibbons-Lab/2021_microbiome_course_data), a genome-scale metabolic model of an organism or community that the file does not name. It holds 3 reactions and 3 genes.
The model file names no subsystems; reactions are grouped by the subsystem or pathway that their identifiers have in BiGG, VMH, KEGG or MetaCyc, so a group may be only a fragment of its pathway.

reaction | equation | compartment | EC | gene rule | PMID
Acetolactate synthase (step 2) | 2-(alpha-Hydroxyethyl)thiamine diphosphate + Pyruvate => (S)-2-Acetolactate + Thiamine diphosphate | cytosol | - | k141_152_12 or k141_344_18 | -
Ketol-acid reductoisomerase | (S)-2-Aceto-2-hydroxybutanoate => (R)-3-Hydroxy-3-methyl-2-oxopentanoate | cytosol | - | k141_344_19 | -
Ketol-acid reductoisomerase, (R)-2,3-Dihydroxy-3-methylpentanoate forming | (R)-3-Hydroxy-3-methyl-2-oxopentanoate + H+ + NADPH => (R)-2,3-Dihydroxy-3-methylpentanoate + NADP+ | cytosol | - | k141_344_19 | -

Genes: k141_152_12, k141_344_18, k141_344_19